AGORA2 Escherichia coli DEC2E: Cholesterol metabolism
Organism: Escherichia coli DEC2E
5 reactions and 6 genes.

1. Dimethylallyltranstransferase, EC 2.5.1.1
   Dimethylallyl diphosphate + Isopentenyl diphosphate → Geranyl diphosphate + Diphosphate  (cytosol)
   Genes: (WP_000347214.1 or BD19_RS21670) and BD19_RS06885 and unknown genes

2. Geranyltranstransferase, EC 2.5.1.10
   Geranyl diphosphate + Isopentenyl diphosphate → Farnesyl diphosphate + Diphosphate  (cytosol)
   Genes: (BD19_RS06885 and (WP_000347214.1 or BD19_RS21670) and unknown genes or (BD19_RS21670 or WP_000347214.1)

3. Farnesyltranstransferase, EC 2.5.1.29
   Farnesyl diphosphate + Isopentenyl diphosphate → 2-trans,6-trans,10-trans-geranylgeranyl diphosphate(3-) + Diphosphate  (cytosol)
   Genes: BD19_RS06885

4. Farnesyltranstransferase (Trans, Trans, Cis-Geranylgeranyl Diphosphate-Generating), EC 2.5.1.-
   Farnesyl diphosphate + Isopentenyl diphosphate → Diphosphate + trans,trans,cis-Geranylgeranyl diphosphate  (cytosol)
   Genes: BD19_RS22720

5. Squalene epoxidase (nad[c])
   H+ + NADH + O2 + squalene → (S)-2,3-epoxysqualene + H2O + NAD+  (cytosol)
   Genes: WP_001340151.1 or WP_000649829.1